filtered-Reactions.tbl (DriesClose/Validation-PaRMMoSaHN): formaldehyde assimilation III (dihydroxyacetone cycle)
Organism: an organism or community that the file does not name
10 reactions and 6 genes.

reaction | equation | compartment | EC | gene rule | PMID
rxn00786_c0: D-fructose-1,6-bisphosphate D-glyceraldehyde-3-phosphate-lyase (glycerone-phosphate-forming) | D-fructose-1,6-bisphosphate ⇌ Glycerone-phosphate + Glyceraldehyde3-phosphate | cytosol | 4.1.2.13, 4.1.2.7 | BPNJPA_01230 | -
rxn00747_c0: D-glyceraldehyde-3-phosphate aldose-ketose-isomerase | Glyceraldehyde3-phosphate ⇌ Glycerone-phosphate | cytosol | 5.3.1.1 | BPNJPA_06125 | -
rxn01334_c0: Sedoheptulose 1,7-bisphosphate D-glyceraldehyde-3-phosphate-lyase | Sedoheptulose 1,7-bisphosphate ⇌ Glycerone-phosphate + D-Erythrose4-phosphate | cytosol | 4.1.2.13, 4.1.2.7 | BPNJPA_01230 | -
rxn01870_c0: D-Fructose 1-phosphate D-glyceraldehyde-3-phosphate-lyase | D-fructose-1-phosphate ⇌ Glycerone-phosphate + D-Glyceraldehyde | cytosol | 4.1.2.13, 4.1.2.7 | BPNJPA_01230 | -
rxn15116_c0: beta-D-fructose-1,6-bisphosphate D-glyceraldehyde-3-phosphate-lyase (glycerone-phosphate-forming) | 1,6-di-O-phosphonato-beta-D-fructofuranose ⇌ Glycerone-phosphate + Glyceraldehyde3-phosphate | cytosol | 4.1.2.13, 4.1.2.7 | BPNJPA_01230 | -
rxn00781_c0: D-Glyceraldehyde-3-phosphate:NAD+ oxidoreductase(phosphorylating) | Phosphate + NAD + Glyceraldehyde3-phosphate ⇌ H+ + NADH + 1,3-Bisphospho-D-glycerate | cytosol | 1.2.1.12 | BPNJPA_06115 | -
rxn01100_c0: ATP:3-phospho-D-glycerate 1-phosphotransferase | ATP + 3-Phosphoglycerate ⇌ ADP + 1,3-Bisphospho-D-glycerate | cytosol | 2.7.2.3 | BPNJPA_06120 | -
rxn01333_c0: sedoheptulose-7-phosphate:D-glyceraldehyde-3-phosphate glyceronetransferase | Glyceraldehyde3-phosphate + Sedoheptulose7-phosphate ⇌ D-fructose-6-phosphate + D-Erythrose4-phosphate | cytosol | 2.2.1.2 | BPNJPA_02885 | -
rxn01116_c0: D-Ribulose-5-phosphate 3-epimerase | D-Ribulose5-phosphate ⇌ D-Xylulose5-phosphate | cytosol | 5.1.3.1 | BPNJPA_04385 | -
rxn33862_c0: Ribulose Phosphate 3 Epimerase | L-ribulose-5-phosphate ⇌ L-Xylulose 5-phosphate | cytosol | 5.1.3.1 | BPNJPA_04385 | -

Genes: BPNJPA_06125, BPNJPA_06115, BPNJPA_01230, BPNJPA_06120, BPNJPA_04385, BPNJPA_02885